Peptidoglycan Metabolism in an organism or community that the file does not name
Subsystem of MegaModel for ASV01464;seqs=6653;samples=108 from 1 members (ModelSEED/MicrobiomeNotebooks), a genome-scale metabolic model of an organism or community that the file does not name. It holds 4 reactions and 3 genes.
The model file names no subsystems; reactions are grouped by the subsystem or pathway that their identifiers have in BiGG, VMH, KEGG or MetaCyc, so a group may be only a fragment of its pathway.

1. glutamine synthetase (uaaAgld), EC 6.3.1.2
   Undecaprenyl-diphospho-N-acetylmuramoyl-(N-acetylglucosamine)-L-alanyl-D-glutamyl-L-lysyl-D-alanyl-D-alanine + ATP + Ammonium -> Undecaprenyl-diphospho-N-acetylmuramoyl-(N-acetylglucosamine)-L-alanyl-D-glutaminyl-L-lysyl-D-alanyl-D-alanine + ADP + proton + hydrogenphosphate  (cytosol)
   Genes: SFHG_RS03485

2. phospho-N-acetylmuramoyl-pentapeptide-transferase (gamma-glutamate), EC 2.7.8.13
   UDP-N-acetylmuramoyl-L-alanyl-gamma-D-glutamyl-L-lysyl-D-alanyl-D-alanine + Undecaprenyl phosphate -> Undecaprenyl-diphospho-N-acetylmuramoyl-L-alanyl-gamma-D-glutamyl-L-lysyl-D-alanyl-D-alanine + UMP  (cytosol)
   Genes: SFHG_RS03215

3. UDP-N-acetylglucosamine-N-acetylmuramyl-(pentapeptide)pyrophosphoryl-undecaprenol N-acetylglucosamine transferase, EC 2.4.1.227
   Undecaprenyl-diphospho-N-acetylmuramoyl-L-alanyl-gamma-D-glutamyl-L-lysyl-D-alanyl-D-alanine + UDP-N-acetyl-alpha-D-glucosamine(2-) -> proton + Undecaprenyl-diphospho-N-acetylmuramoyl-(N-acetylglucosamine)-L-alanyl-gamma-D-glutamyl-L-lysyl-D-alanyl-D-alanine + UDP  (cytosol)
   Genes: SFHG_RS03230

4. glutamine synthetase (uaaGgla), EC 6.3.1.2
   Undecaprenyl-diphospho-N-acetylmuramoyl-(N-acetylglucosamine)-L-alanyl-gamma-D-glutamyl-L-lysyl-D-alanyl-D-alanine + ATP + Ammonium -> Undecaprenyl-diphospho-N-acetylmuramoyl-(N-acetylglucosamine)-L-alanyl-D-isoglutaminyl-L-lysyl-D-alanyl-D-alanine + ADP + proton + hydrogenphosphate  (cytosol)
   Genes: SFHG_RS03485

Genes: SFHG_RS03485, SFHG_RS03215, SFHG_RS03230